Organism: Homo sapiens
Category: Metabolic

Description:
A triglyceride (TG, triacylglycerol, TAG, or triacylglyceride) is an ester derived from glycerol and three fatty acids. Triglycerides are the main constituents of body fat in humans and other animals, as well as vegetable fat. They are also present in the blood to enable the bidirectional transference of adipose fat and blood glucose from the liver, and are a major component of human skin oils. (Wikipedia) De novo biosynthesis of triglycerides is also known as the phosphatidic acid pathway, and it is mainly associated with the liver and adipose tissue. All membrane-localized enzymes are coloured dark green in the image. First, dihydroxyacetone phosphate (or glycerone phosphate) from glycolysis is used by the cytosolic enzyme glycerol-3-phosphate dehydrogenase [NAD(+)] to synthesize sn-glycerol 3-phosphate. Second, the mitochondrial outer membrane enzyme glycerol-3-phosphate acyltransferase esterifies an acyl-group to the sn-1 position of sn-glycerol 3-phosphate to form 1-acyl-sn-glycerol 3-phosphate (lysophosphatidic acid or LPA). The next three steps are localized to the endoplasmic reticulum membrane. The enzyme 1-acyl-sn-glycerol-3-phosphate acyltransferase converts LPA into phosphatidic acid (1,2-diacyl-sn-glycerol 3-phosphate) by esterifying an acyl-group to the sn-2 position of the glycerol backbone. Next, magnesium-dependent phosphatidate phosphatase catalyzes the conversion of phosphatidic acid into diacylglycerol. Last, the enzyme diacylglycerol O-acyltransferase synthesizes triacylglycerol from diacylglycerol and a fatty acyl-CoA.

Steps:
1. NADH + Dihydroxyacetone phosphate + Hydrogen Ion => NAD + Glycerol 3-phosphate; catalysed by Glycerol-3-phosphate dehydrogenase [NAD(+)], cytoplasmic (GPD1)
2. Glycerol 3-phosphate + Adrenoyl-CoA => Coenzyme A + LPA(22:4(7Z,10Z,13Z,16Z)/0:0); catalysed by Glycerol-3-phosphate acyltransferase 1, mitochondrial (GPAM)
3. Nervonoyl-CoA + LPA(22:4(7Z,10Z,13Z,16Z)/0:0) => Coenzyme A + PA(22:4(7Z,10Z,13Z,16Z)/24:1(15Z)); catalysed by 1-acyl-sn-glycerol-3-phosphate acyltransferase alpha (AGPAT1)
4. PA(22:4(7Z,10Z,13Z,16Z)/24:1(15Z)) + Water => DG(22:4(7Z,10Z,13Z,16Z)/24:1(15Z)/0:0) + Phosphate; catalysed by Phosphatidate phosphatase LPIN1 (LPIN1)
5. Eicosapentaenoyl-CoA + DG(22:4(7Z,10Z,13Z,16Z)/24:1(15Z)/0:0) => Coenzyme A + TG(22:4(7Z,10Z,13Z,16Z)/24:1(15Z)/20:5(5Z,8Z,11Z,14Z,17Z)); catalysed by Diacylglycerol O-acyltransferase 1 (DGAT1)

Linked pathways:
Glycolysis via Dihydroxyacetone phosphate

Proteins:
Glycerol-3-phosphate acyltransferase 1, mitochondrial (GPAM, Q9HCL2); Glycerol-3-phosphate dehydrogenase [NAD(+)], cytoplasmic (GPD1, P21695); 1-acyl-sn-glycerol-3-phosphate acyltransferase alpha (AGPAT1, Q99943); Diacylglycerol O-acyltransferase 1 (DGAT1, O75907); Phosphatidate phosphatase LPIN1 (LPIN1, Q14693)

Metabolites:
Adrenoyl-CoA; Coenzyme A; DG(22:4(7Z,10Z,13Z,16Z)/24:1(15Z)/0:0); Dihydroxyacetone phosphate; Eicosapentaenoyl-CoA; Glycerol 3-phosphate; Hydrogen Ion; LPA(22:4(7Z,10Z,13Z,16Z)/0:0); NAD; NADH; Nervonoyl-CoA; PA(22:4(7Z,10Z,13Z,16Z)/24:1(15Z)); Phosphate; TG(22:4(7Z,10Z,13Z,16Z)/24:1(15Z)/20:5(5Z,8Z,11Z,14Z,17Z)); Water

References:
PMID 18238778, PMID 21873652, PMID 16214399, PMID 8944226, PMID 24549054, PMID 7772607, PMID 14702039, PMID 17974005

Pathway: De Novo Triacylglycerol Biosynthesis TG(22:4(7Z,10Z,13Z,16Z)/24:1(15Z)/20:5(5Z,8Z,11Z,14Z,17Z)) (SMP0025336, PW026211)